One subsystem of Path2Models BMID000000140586, a genome-scale metabolic model of Haemophilus ducreyi (strain 35000HP / ATCC 700724): 1 reaction and 4 genes.
The model assigns no subsystems; reactions are grouped by the KEGG pathway of their KEGG reaction, so a group may be only a fragment of its pathway. Arrows are two-way because the pipeline did not curate directions.

reaction | equation | compartment | EC | gene rule | PMID
Acetyl-CoA:carbon-dioxide ligase (ADP-forming) | H(+) + malonyl-CoA(5-) + ADP + phosphate <-> acetyl-CoA(4-) + ATP + bicarbonate | intracellular | 6.4.1.2 | HD0051 or HD0634 or HD0635 or HD1466 | -

Genes: HD0051, HD0634, HD0635, HD1466

Subsystem: Tetracycline biosynthesis